SRR9274852.asm1 (Gibbons-Lab/2021_microbiome_course_data): Transport, Inner Membrane (part 2 of 2)
Organism: an organism or community that the file does not name
205 reactions and 94 genes.
The model file names no subsystems; reactions are grouped by the subsystem or pathway that their identifiers have in BiGG, VMH, KEGG or MetaCyc, so a group may be only a fragment of its pathway.

- ATP [cytosol] + H2O [cytosol] + Ornithine [periplasm] -> ADP [cytosol] + H+ [cytosol] + Ornithine [cytosol] + Phosphate [cytosol]. Ornithine transport via ABC system (periplasm) (EC 3.6.3.21), encoded by k141_18_27 or (k141_18_27 and k141_29_4) or (k141_18_27 and k141_29_4 and k141_29_5) or (k141_23_105 and k141_29_4 and k141_46_50 and k141_46_53).
- ATP [cytosol] + H2O [cytosol] + 1,2-didodecanoyl-sn-glycerol 3-phosphate [cytosol] -> ADP [cytosol] + H+ [cytosol] + 1,2-didodecanoyl-sn-glycerol 3-phosphate [periplasm] + Phosphate [cytosol]. Phosphatidate transport via ABC system (n-C12:0, periplasm), encoded by k141_2_42.
- ATP [cytosol] + H2O [cytosol] + 1,2-ditetradecanoyl-sn-glycerol 3-phosphate [cytosol] -> ADP [cytosol] + H+ [cytosol] + 1,2-ditetradecanoyl-sn-glycerol 3-phosphate [periplasm] + Phosphate [cytosol]. Phosphatidate transport via ABC system (n-C14:0, periplasm), encoded by k141_2_42.
- ATP [cytosol] + H2O [cytosol] + 1,2-ditetradec-7-enoyl-sn-glycerol 3-phosphate [cytosol] -> ADP [cytosol] + H+ [cytosol] + 1,2-ditetradec-7-enoyl-sn-glycerol 3-phosphate [periplasm] + Phosphate [cytosol]. Phosphatidate transport via ABC system (n-C14:1, periplasm), encoded by k141_2_42.
- ATP [cytosol] + H2O [cytosol] + 1,2-dihexadecanoyl-sn-glycerol 3-phosphate [cytosol] -> ADP [cytosol] + H+ [cytosol] + 1,2-dihexadecanoyl-sn-glycerol 3-phosphate [periplasm] + Phosphate [cytosol]. Phosphatidate transport via ABC system (n-C16:0, periplasm), encoded by k141_2_42.
- ATP [cytosol] + H2O [cytosol] + 1,2-dihexadec-9-enoyl-sn-glycerol 3-phosphate [cytosol] -> ADP [cytosol] + H+ [cytosol] + 1,2-dihexadec-9-enoyl-sn-glycerol 3-phosphate [periplasm] + Phosphate [cytosol]. Phosphatidate transport via ABC system (n-C16:1, periplasm), encoded by k141_2_42.
- ATP [cytosol] + H2O [cytosol] + 1,2-dioctadecanoyl-sn-glycerol 3-phosphate [cytosol] -> ADP [cytosol] + H+ [cytosol] + 1,2-dioctadecanoyl-sn-glycerol 3-phosphate [periplasm] + Phosphate [cytosol]. Phosphatidate transport via ABC system (n-C18:0, periplasm), encoded by k141_2_42.
- ATP [cytosol] + H2O [cytosol] + 1,2-dioctadec-11-enoyl-sn-glycerol 3-phosphate [cytosol] -> ADP [cytosol] + H+ [cytosol] + 1,2-dioctadec-11-enoyl-sn-glycerol 3-phosphate [periplasm] + Phosphate [cytosol]. Phosphatidate transport via ABC system (n-C18:1, periplasm), encoded by k141_2_42.
- ATP [cytosol] + H2O [cytosol] + Phosphatidylethanolamine (didodecanoyl, n-C12:0) [cytosol] -> ADP [cytosol] + H+ [cytosol] + Phosphatidylethanolamine (didodecanoyl, n-C12:0) [periplasm] + Phosphate [cytosol]. Phosphatidylethanolamine transport via ABC system (n-C12:0, periplasm), encoded by k141_2_42.
- ATP [cytosol] + H2O [cytosol] + Phosphatidylethanolamine (ditetradecanoyl, n-C14:0) [cytosol] -> ADP [cytosol] + H+ [cytosol] + Phosphatidylethanolamine (ditetradecanoyl, n-C14:0) [periplasm] + Phosphate [cytosol]. Phosphatidylethanolamine transport via ABC system (n-C14:0, periplasm), encoded by k141_2_42.
- ATP [cytosol] + H2O [cytosol] + Phosphatidylethanolamine (ditetradec-7-enoyl, n-C14:1) [cytosol] -> ADP [cytosol] + H+ [cytosol] + Phosphatidylethanolamine (ditetradec-7-enoyl, n-C14:1) [periplasm] + Phosphate [cytosol]. Phosphatidylethanolamine transport via ABC system (n-C14:1, periplasm), encoded by k141_2_42.
- ATP [cytosol] + H2O [cytosol] + Phosphatidylethanolamine (dihexadecanoyl, n-C16:0) [cytosol] -> ADP [cytosol] + H+ [cytosol] + Phosphatidylethanolamine (dihexadecanoyl, n-C16:0) [periplasm] + Phosphate [cytosol]. Phosphatidylethanolamine transport via ABC system (n-C16:0, periplasm), encoded by k141_2_42.
- ATP [cytosol] + H2O [cytosol] + Phosphatidylethanolamine (dihexadec-9enoyl, n-C16:1) [cytosol] -> ADP [cytosol] + H+ [cytosol] + Phosphatidylethanolamine (dihexadec-9enoyl, n-C16:1) [periplasm] + Phosphate [cytosol]. Phosphatidylethanolamine transport via ABC system (n-C16:1, periplasm), encoded by k141_2_42.
- ATP [cytosol] + H2O [cytosol] + Phosphatidylethanolamine (dioctadecanoyl, n-C18:0) [cytosol] -> ADP [cytosol] + H+ [cytosol] + Phosphatidylethanolamine (dioctadecanoyl, n-C18:0) [periplasm] + Phosphate [cytosol]. Phosphatidylethanolamine transport via ABC system (n-C18:0, periplasm), encoded by k141_2_42.
- ATP [cytosol] + H2O [cytosol] + Phosphatidylethanolamine (dioctadec-11-enoyl, n-C18:1) [cytosol] -> ADP [cytosol] + H+ [cytosol] + Phosphatidylethanolamine (dioctadec-11-enoyl, n-C18:1) [periplasm] + Phosphate [cytosol]. Phosphatidylethanolamine transport via ABC system (n-C18:1, periplasm), encoded by k141_2_42.
- ATP [cytosol] + H2O [cytosol] + Phosphatidylglycerol (didodecanoyl, n-C12:0) [cytosol] -> ADP [cytosol] + H+ [cytosol] + Phosphatidylglycerol (didodecanoyl, n-C12:0) [periplasm] + Phosphate [cytosol]. Phosphatidylglycerol transport via ABC system (n-C12:0, periplasm), encoded by k141_2_42.
- ATP [cytosol] + H2O [cytosol] + Phosphatidylglycerol (ditetradecanoyl, n-C14:0) [cytosol] -> ADP [cytosol] + H+ [cytosol] + Phosphatidylglycerol (ditetradecanoyl, n-C14:0) [periplasm] + Phosphate [cytosol]. Phosphatidylglycerol transport via ABC system (n-C14:0, periplasm), encoded by k141_2_42.
- ATP [cytosol] + H2O [cytosol] + Phosphatidylglycerol (ditetradec-7-enoyl, n-C14:1) [cytosol] -> ADP [cytosol] + H+ [cytosol] + Phosphatidylglycerol (ditetradec-7-enoyl, n-C14:1) [periplasm] + Phosphate [cytosol]. Phosphatidylglycerol transport via ABC system (n-C14:1, periplasm), encoded by k141_2_42.
- ATP [cytosol] + H2O [cytosol] + Phosphatidylglycerol (dihexadecanoyl, n-C16:0) [cytosol] -> ADP [cytosol] + H+ [cytosol] + Phosphatidylglycerol (dihexadecanoyl, n-C16:0) [periplasm] + Phosphate [cytosol]. Phosphatidylglycerol transport via ABC system (n-C16:0, periplasm), encoded by k141_2_42.
- ATP [cytosol] + H2O [cytosol] + Phosphatidylglycerol (dihexadec-9-enoyl, n-C16:1) [cytosol] -> ADP [cytosol] + H+ [cytosol] + Phosphatidylglycerol (dihexadec-9-enoyl, n-C16:1) [periplasm] + Phosphate [cytosol]. Phosphatidylglycerol transport via ABC system (n-C16:1, periplasm), encoded by k141_2_42.
- ATP [cytosol] + H2O [cytosol] + Phosphatidylglycerol (dioctadecanoyl, n-C18:0) [cytosol] -> ADP [cytosol] + H+ [cytosol] + Phosphatidylglycerol (dioctadecanoyl, n-C18:0) [periplasm] + Phosphate [cytosol]. Phosphatidylglycerol transport via ABC system (n-C18:0, periplasm), encoded by k141_2_42.
- ATP [cytosol] + H2O [cytosol] + Phosphatidylglycerol (dioctadec-11-enoyl, n-C18:1) [cytosol] -> ADP [cytosol] + H+ [cytosol] + Phosphatidylglycerol (dioctadec-11-enoyl, n-C18:1) [periplasm] + Phosphate [cytosol]. Phosphatidylglycerol transport via ABC system (n-C18:1, periplasm), encoded by k141_2_42.
- ATP [cytosol] + H2O [cytosol] + Phosphatidylglycerophosphate (didodecanoyl, n-C12:0) [cytosol] -> ADP [cytosol] + H+ [cytosol] + Phosphatidylglycerophosphate (didodecanoyl, n-C12:0) [periplasm] + Phosphate [cytosol]. Phosphatidylglycerophosphate transport via ABC system (n-C12:0, periplasm), encoded by k141_2_42.
- ATP [cytosol] + H2O [cytosol] + Phosphatidylglycerophosphate (ditetradecanoyl, n-C14:0) [cytosol] -> ADP [cytosol] + H+ [cytosol] + Phosphatidylglycerophosphate (ditetradecanoyl, n-C14:0) [periplasm] + Phosphate [cytosol]. Phosphatidylglycerophosphate transport via ABC system (n-C14:0, periplasm), encoded by k141_2_42.
- ATP [cytosol] + H2O [cytosol] + Phosphatidylglycerophosphate (ditetradec-7-enoyl, n-C14:1) [cytosol] -> ADP [cytosol] + H+ [cytosol] + Phosphatidylglycerophosphate (ditetradec-7-enoyl, n-C14:1) [periplasm] + Phosphate [cytosol]. Phosphatidylglycerophosphate transport via ABC system (n-C14:1, periplasm), encoded by k141_2_42.
- ATP [cytosol] + H2O [cytosol] + Phosphatidylglycerophosphate (dihexadecanoyl, n-C16:0) [cytosol] -> ADP [cytosol] + H+ [cytosol] + Phosphatidylglycerophosphate (dihexadecanoyl, n-C16:0) [periplasm] + Phosphate [cytosol]. Phosphatidylglycerophosphate transport via ABC system (n-C16:0, periplasm), encoded by k141_2_42.
- ATP [cytosol] + H2O [cytosol] + Phosphatidylglycerophosphate (dihexadec-9-enoyl, n-C16:1) [cytosol] -> ADP [cytosol] + H+ [cytosol] + Phosphatidylglycerophosphate (dihexadec-9-enoyl, n-C16:1) [periplasm] + Phosphate [cytosol]. Phosphatidylglycerophosphate transport via ABC system (n-C16:1, periplasm), encoded by k141_2_42.
- ATP [cytosol] + H2O [cytosol] + Phosphatidylglycerophosphate (dioctadecanoyl, n-C18:0) [cytosol] -> ADP [cytosol] + H+ [cytosol] + Phosphatidylglycerophosphate (dioctadecanoyl, n-C18:0) [periplasm] + Phosphate [cytosol]. Phosphatidylglycerophosphate transport via ABC system (n-C18:0, periplasm), encoded by k141_2_42.
- ATP [cytosol] + H2O [cytosol] + Phosphatidylglycerophosphate (dioctadec-11-enoyl, n-C18:1) [cytosol] -> ADP [cytosol] + H+ [cytosol] + Phosphatidylglycerophosphate (dioctadec-11-enoyl, n-C18:1) [periplasm] + Phosphate [cytosol]. Phosphatidylglycerophosphate transport via ABC system (n-C18:1, periplasm), encoded by k141_2_42.
- H+ [periplasm] + L-Phenylalanine [periplasm] -> H+ [cytosol] + L-Phenylalanine [cytosol]. L-phenylalanine reversible transport via proton symport (periplasm), encoded by k141_2_18.
- Sodium [periplasm] + Propionate (n-C3:0) [periplasm] -> Sodium [cytosol] + Propionate (n-C3:0) [cytosol]. Na+/Propionate symporter (periplasm), encoded by k141_41_156.
- ATP [cytosol] + H2O [cytosol] + L-Proline [periplasm] -> ADP [cytosol] + H+ [cytosol] + Phosphate [cytosol] + L-Proline [cytosol]. L-proline transport via ABC system (periplasm), encoded by k141_18_43 or k141_2_10 or (k141_23_102 and k141_23_104 and k141_46_52) or (k141_41_100 and k141_41_101 and k141_41_102 and k141_41_97 and k141_41_99).
- H+ [periplasm] + L-Proline [periplasm] -> H+ [cytosol] + L-Proline [cytosol]. L-proline reversible transport via proton symport (periplasm), encoded by k141_23_95 or k141_2_18.
- Sodium [periplasm] + L-Proline [periplasm] -> Sodium [cytosol] + L-Proline [cytosol]. Na+/Proline-L symporter (periplasm), encoded by k141_41_156.
- ATP [cytosol] + H2O [cytosol] + Putrescine [periplasm] -> ADP [cytosol] + H+ [cytosol] + Phosphate [cytosol] + Putrescine [cytosol]. Putrescine transport via ABC system (periplasm) (EC 3.6.3.31), encoded by k141_14_106 or k141_24_97 or k141_26_72 or k141_29_11 or k141_41_229 or (k141_24_97 and k141_26_112) or (k141_29_11 and k141_2_52).
- H+ [periplasm] + Putrescine [periplasm] -> H+ [cytosol] + Putrescine [cytosol]. Putrescine transport in via proton symport, encoded by k141_18_59.
- Quinate [periplasm] <-> Quinate [cytosol]. Quinate transport (periplasm), no gene assigned.
- H+ [periplasm] + Quinate [periplasm] -> H+ [cytosol] + Quinate [cytosol]. Quinateproton symport transport, encoded by k141_41_93.
- 3 hydroxy 5Z 8Z tetradecedienic acid [periplasm] <-> 3 hydroxy 5Z 8Z tetradecedienic acid [cytosol]. R 3 Hydroxy acid transport diffusion C142   periplasm, no gene assigned.
- ATP [cytosol] + H2O [cytosol] + D-Ribose [periplasm] -> ADP [cytosol] + H+ [cytosol] + Phosphate [cytosol] + D-Ribose [cytosol]. D-ribose transport via ABC system (periplasm) (EC 3.6.3.17), encoded by k141_42_18 or (k141_23_117 and k141_42_18) or (k141_14_10 and k141_23_116 and k141_31_96) or (k141_23_114 and k141_23_115 and k141_23_116) or (k141_23_114 and k141_23_116 and k141_23_117) or (k141_23_114 and k141_23_116 and k141_42_18) or (k141_23_114 and k141_23_115 and k141_23_116 and k141_23_117).
- ATP [cytosol] + H2O [cytosol] + Salmochelin-S4 [cytosol] -> ADP [cytosol] + H+ [cytosol] + Phosphate [cytosol] + Salmochelin-S4 [periplasm]. Salmochelin S4 transport via ABC system periplasm, encoded by k141_2_41.
- H+ [periplasm] + Shikimate [periplasm] -> H+ [cytosol] + Shikimate [cytosol]. Shikimate transport in via proton symport (periplasm), encoded by k141_41_93.
- ATP [cytosol] + H2O [cytosol] + Sulfite [periplasm] -> ADP [cytosol] + H+ [cytosol] + Phosphate [cytosol] + Sulfite [cytosol]. Sulfite transport via ABC system (periplasm), encoded by k141_18_43 or (k141_26_112 and k141_31_100).
- Phosphoenolpyruvate [cytosol] + Sucrose [periplasm] -> Pyruvate [cytosol] + Sucrose 6-phosphate [cytosol]. Sucrose transport via PEP:Pyr  (periplasm), encoded by k141_16_10 or k141_43_17.
- H+ [periplasm] + Thymine [periplasm] -> H+ [cytosol] + Thymine [cytosol]. Thymine transport out via proton antiport  periplasm, encoded by k141_14_48.
- 2 4 6 Trinitrotoluene [periplasm] -> 2 4 6 Trinitrotoluene [cytosol]. Trinitrotoluene transport via diffusion  periplasm to cytosol  irreversible, no gene assigned.
- Phosphoenolpyruvate [cytosol] + Trehalose [periplasm] -> Pyruvate [cytosol] + Alpha,alpha'-Trehalose 6-phosphate [cytosol]. Trehalose transport via PEP:Pyr PTS (periplasm) (EC 2.7.1.69), encoded by k141_16_10.
- H+ [periplasm] + L-Tryptophan [periplasm] -> H+ [cytosol] + L-Tryptophan [cytosol]. L-tryptophan reversible transport via proton symport (periplasm), encoded by k141_2_18.
- H+ [periplasm] + L-Tyrosine [periplasm] -> H+ [cytosol] + L-Tyrosine [cytosol]. L-tyrosine reversible transport via proton symport (periplasm), encoded by k141_2_18.
- 4-Hydroxybenzoate [periplasm] + H+ [periplasm] -> 4-Hydroxybenzoate [cytosol] + H+ [cytosol]. UHBZ1t LPAREN pp RPAREN, encoded by k141_26_63.
- H+ [periplasm] + Urate [periplasm] -> H+ [cytosol] + Urate [cytosol]. Uric acid transporter, encoded by k141_34_42.
- H+ [periplasm] + Uracil [periplasm] -> H+ [cytosol] + Uracil [cytosol]. Uracil transport in via proton symport (periplasm), encoded by k141_34_21 or k141_34_42.
- Urea [periplasm] <-> Urea [cytosol]. Urea transport via facilitate diffusion (periplasm), encoded by k141_16_11.
- H+ [periplasm] + Xanthine [periplasm] -> H+ [cytosol] + Xanthine [cytosol]. Xanthine transport in via proton symport (periplasm), encoded by k141_34_21 or k141_34_42.
- ATP [cytosol] + H2O [cytosol] + D-Xylose [periplasm] -> ADP [cytosol] + H+ [cytosol] + Phosphate [cytosol] + D-Xylose [cytosol]. D-xylose transport via ABC system (periplasm), encoded by (k141_42_18 and k141_42_19) or (k141_42_17 and k141_42_18 and k141_42_19).
- H+ [periplasm] + D-Xylose [periplasm] -> H+ [cytosol] + D-Xylose [cytosol]. D-xylose transport in via proton symport (periplasm), encoded by k141_43_18.
- ATP [cytosol] + H2O [cytosol] + (2R,4S)-2-methyl-2,3,3,4-tetrahydroxytetrahydrofuran [periplasm] -> ADP [cytosol] + H+ [cytosol] + (2R,4S)-2-methyl-2,3,3,4-tetrahydroxytetrahydrofuran [cytosol] + Phosphate [cytosol]. Autoinducer-2 ABC transporter, encoded by k141_23_117 and k141_41_99.
- (2R,4S)-2-methyl-2,3,3,4-tetrahydroxytetrahydrofuran [cytosol] -> (2R,4S)-2-methyl-2,3,3,4-tetrahydroxytetrahydrofuran [periplasm]. Quorum signal AI-2 exporter, no gene assigned.
- L-Arabinose [periplasm] + ATP [cytosol] + H2O [cytosol] -> ADP [cytosol] + L-Arabinose [cytosol] + H+ [cytosol] + Phosphate [cytosol]. L-arabinose transport via ABC system (periplasm) (EC 3.6.3.17), encoded by k141_23_115 or k141_42_15 or k141_42_18.
- L-Arabinose [cytosol] + H+ [periplasm] -> L-Arabinose [periplasm] + H+ [cytosol]. L-arabinose transport via proton antiport (periplasm), no gene assigned.
- L-Arabinose [periplasm] + H+ [periplasm] -> L-Arabinose [cytosol] + H+ [cytosol]. L-arabinose transport via proton symport (periplasm), encoded by k141_43_18.
- Arsenate [periplasm] + H+ [periplasm] -> Arsenate [cytosol] + H+ [cytosol]. Arsenate reversible transport via symport (periplasm), encoded by k141_34_27.
- Arsenate [cytosol] + Sodium [periplasm] -> Arsenate [periplasm] + Sodium [cytosol]. Arsenate transporter via sodium antiport (periplasm), encoded by k141_14_95.
- ATP [cytosol] + D-Carnitine [periplasm] + H2O [cytosol] -> ADP [cytosol] + D-Carnitine [cytosol] + H+ [cytosol] + Phosphate [cytosol]. D-carnitine transport via ABC system (periplasm), encoded by k141_2_10.
- D-Carnitine [cytosol] + L-Carnitine [periplasm] -> D-Carnitine [periplasm] + L-Carnitine [cytosol]. L-carnitine/D-carnitine antiporter (periplasm), no gene assigned.
- D-Carnitine [periplasm] + H+ [periplasm] -> D-Carnitine [cytosol] + H+ [cytosol]. D-carnitine outward transport (H+ antiport), encoded by k141_23_95.
- ATP [cytosol] + Chromate [periplasm] + H2O [cytosol] -> ADP [cytosol] + Chromate [cytosol] + H+ [cytosol] + Phosphate [cytosol]. Chromate transport via ABC system (periplasm), encoded by k141_18_43 or (k141_26_112 and k141_31_100).
- Chromate [cytosol] + H+ [periplasm] -> Chromate [periplasm] + H+ [cytosol]. Chromate transport out via proton antiport (cytoplasm to periplasm), no gene assigned.
- ATP [cytosol] + L-Cysteine [cytosol] + H2O [cytosol] -> ADP [cytosol] + L-Cysteine [periplasm] + H+ [cytosol] + Phosphate [cytosol]. L-cysteine export via ABC system (cytoplasm to periplasm) (EC 3.6.3.21), encoded by k141_14_16 or (k141_14_16 and k141_2_42) or (k141_14_16 and k141_34_47).
- ATP [cytosol] + L-Cysteine [periplasm] + H2O [cytosol] -> ADP [cytosol] + L-Cysteine [cytosol] + H+ [cytosol] + Phosphate [cytosol]. L-cysteine uptake via ABC system (periplasm) (EC 3.6.3.21), encoded by (k141_29_5 and k141_46_50 and k141_46_51) or (k141_46_50 and k141_46_51 and k141_46_53).
- D Arabinose [periplasm] + ATP [cytosol] + H2O [cytosol] -> ADP [cytosol] + D Arabinose [cytosol] + H+ [cytosol] + Phosphate [cytosol]. D-arabinose transport via ABC system (periplasm), encoded by k141_42_15 or k141_42_18.
- D Arabinose [cytosol] + H+ [periplasm] -> D Arabinose [periplasm] + H+ [cytosol]. D-arabinose transport via proton antiport (periplasm), no gene assigned.
- D Arabinose [periplasm] + H+ [periplasm] -> D Arabinose [cytosol] + H+ [cytosol]. D-arabinose transport via proton symport (periplasm), encoded by k141_43_18.
- ATP [cytosol] + Glycine betaine [periplasm] + H2O [cytosol] -> ADP [cytosol] + Glycine betaine [cytosol] + H+ [cytosol] + Phosphate [cytosol]. Glycine betaine transport via ABC system (periplasm), encoded by k141_31_100.
- Glycine betaine [cytosol] + H+ [periplasm] -> Glycine betaine [periplasm] + H+ [cytosol]. Glycine betaine transport via proton antiport (periplasm), no gene assigned.
- Glycine betaine [periplasm] + H+ [periplasm] -> Glycine betaine [cytosol] + H+ [cytosol]. Glycine betaine transport via proton symport (periplasm), encoded by k141_23_95.
- Glycine [periplasm] + H+ [periplasm] -> Glycine [cytosol] + H+ [cytosol]. Glycine transport in via proton symport (periplasm), encoded by k141_2_22.
- Glycine [cytosol] <-> Glycine [periplasm]. Glycine transport via facillitated diffusion, encoded by k141_16_11.
- ATP [cytosol] + Reduced glutathione [cytosol] + H2O [cytosol] -> ADP [cytosol] + Reduced glutathione [periplasm] + H+ [cytosol] + Phosphate [cytosol]. Glutathione export via ABC system (cytoplasm to periplasm), encoded by k141_14_16 or k141_2_42 or (k141_14_16 and k141_2_42) or (k141_14_16 and k141_34_47).
- ATP [cytosol] + Reduced glutathione [periplasm] + H2O [cytosol] -> ADP [cytosol] + Reduced glutathione [cytosol] + H+ [cytosol] + Phosphate [cytosol]. Reduced glutathione via ABC system (periplasm), encoded by (k141_26_54 and k141_26_55 and k141_26_93) or (k141_26_54 and k141_26_55 and k141_26_56 and k141_26_93).
- H+ [periplasm] + L-Homoserine [cytosol] -> H+ [cytosol] + L-Homoserine [periplasm]. L-homoserineserine efflux via proton symport, encoded by k141_17_14.
- H+ [periplasm] + L-Homoserine [periplasm] -> H+ [cytosol] + L-Homoserine [cytosol]. L homoserine via proton symport, no gene assigned.
- ATP [cytosol] + H2O [cytosol] + L-Isoleucine [periplasm] -> ADP [cytosol] + H+ [cytosol] + L-Isoleucine [cytosol] + Phosphate [cytosol]. L-isoleucine transport via ABC system (periplasm), encoded by (k141_41_100 and k141_41_99) or (k141_23_102 and k141_23_104 and k141_46_52) or (k141_41_100 and k141_41_102 and k141_41_99).
- H+ [periplasm] + L-Isoleucine [cytosol] -> H+ [cytosol] + L-Isoleucine [periplasm]. L-isoleucine transport out via proton antiport (periplasm), encoded by k141_17_10.
- H+ [periplasm] + L-Isoleucine [periplasm] -> H+ [cytosol] + L-Isoleucine [cytosol]. L-isoleucine reversible transport via proton symport (periplasm), encoded by k141_31_76.
- H+ [periplasm] + Lactose [cytosol] -> H+ [cytosol] + Lactose [periplasm]. Lactose transport via proton aniport (periplasm), no gene assigned.
- H+ [periplasm] + Lactose [periplasm] -> H+ [cytosol] + Lactose [cytosol]. Lactose transport via proton symport (periplasm), encoded by k141_46_23.
- ATP [cytosol] + H2O [cytosol] + L-Leucine [periplasm] -> ADP [cytosol] + H+ [cytosol] + L-Leucine [cytosol] + Phosphate [cytosol]. L-leucine transport via ABC system (periplasm), encoded by (k141_41_100 and k141_41_99) or (k141_23_102 and k141_23_104 and k141_46_52) or (k141_41_100 and k141_41_102 and k141_41_99) or (k141_41_100 and k141_41_101 and k141_41_102 and k141_41_97 and k141_41_99).
- H+ [periplasm] + L-Leucine [cytosol] -> H+ [cytosol] + L-Leucine [periplasm]. L-leucine transport out via proton antiport (periplasm), encoded by k141_17_10.
- H+ [periplasm] + L-Leucine [periplasm] -> H+ [cytosol] + L-Leucine [cytosol]. L-leucine reversible transport via proton symport (periplasm), encoded by k141_31_76.
- ATP [cytosol] + H2O [cytosol] + L-Methionine [periplasm] -> ADP [cytosol] + H+ [cytosol] + L-Methionine [cytosol] + Phosphate [cytosol]. L-methionine transport via ABC system (periplasm), encoded by (k141_25_7 and k141_25_8) or (k141_25_8 and k141_25_9) or (k141_23_102 and k141_23_104 and k141_46_52).
- H+ [periplasm] + L-Methionine [cytosol] -> H+ [cytosol] + L-Methionine [periplasm]. L-methionine tranport out via proton antiport (periplasm), encoded by k141_17_10.
- Manganese [cytosol] -> Manganese [periplasm]. Manganese transport in via permease (no H+), encoded by k141_16_32.
- H+ [periplasm] + Manganese [periplasm] -> H+ [cytosol] + Manganese [cytosol]. Manganese (Mn+2) transport in via proton symport (periplasm), encoded by k141_14_5 or k141_24_56.
- ATP [cytosol] + H2O [cytosol] + Spermidine [periplasm] -> ADP [cytosol] + H+ [cytosol] + Phosphate [cytosol] + Spermidine [cytosol]. Spermidine transport via ABC system (periplasm) (EC 3.6.3.31), encoded by k141_14_106 or k141_24_97 or k141_26_72 or k141_41_229 or (k141_24_97 and k141_26_112) or (k141_29_11 and k141_2_52).
- H+ [periplasm] + Spermidine [cytosol] -> H+ [cytosol] + Spermidine [periplasm]. Spermidine transport out via proton antiport (periplasm), no gene assigned.
- ATP [cytosol] + H2O [cytosol] + L-Threonine [periplasm] -> ADP [cytosol] + H+ [cytosol] + Phosphate [cytosol] + L-Threonine [cytosol]. L-threonine transport via ABC system (periplasm), encoded by k141_41_100 and k141_41_99.
- H+ [periplasm] + L-Threonine [cytosol] -> H+ [cytosol] + L-Threonine [periplasm]. L-threonine efflux transport via proton antiport (periplasm), encoded by k141_17_14.
- ATP [cytosol] + H2O [cytosol] + L-Valine [periplasm] -> ADP [cytosol] + H+ [cytosol] + Phosphate [cytosol] + L-Valine [cytosol]. L-valine transport via ABC system (periplasm), encoded by (k141_41_100 and k141_41_99) or (k141_23_102 and k141_23_104 and k141_46_52) or (k141_41_100 and k141_41_102 and k141_41_99).
- H+ [periplasm] + L-Valine [cytosol] -> H+ [cytosol] + L-Valine [periplasm]. L-valine transport out via proton antiport (periplasm), encoded by k141_17_10.
- H+ [periplasm] + L-Valine [periplasm] -> H+ [cytosol] + L-Valine [cytosol]. L-valine reversible transport via proton symport (periplasm), encoded by k141_31_76.